One subsystem of Skeletal Muscle ['T1(81446)'] (ACabbia/tissueModels-distance), a genome-scale metabolic model of an organism or community that the file does not name: 12 reactions and 9 genes.
The model file names no subsystems; reactions are grouped by the subsystem or pathway that their identifiers have in BiGG, VMH, KEGG or MetaCyc, so a group may be only a fragment of its pathway.

1. Aminobutyraldehyde dehydrogenase, EC 1.2.1.-, 1.2.1.19, 1.2.1.3
   4-ammoniobutanal + H2O + NAD(1-) -> gamma-aminobutyric acid + 2 H+ + NADH(2-)  (cytoplasm)
   Genes: HGNC:412

2. adenosylmethionine decarboxylase, EC 4.1.1.50
   S-adenosyl-L-methionine + H+ -> S-adenosylmethioninaminium + CO2  (cytoplasm)
   Genes: HGNC:457

3. spermidine synthase, EC 2.5.1.16
   S-adenosylmethioninaminium + 1,4-butanediammonium -> 5'-S-methyl-5'-thioadenosine + H+ + spermidine(3+)  (cytoplasm)
   Genes: HGNC:11296

4. arginine decarboxylase (m), EC 4.1.1.19
   L-argininium(1+) + H+ -> agmatinium(2+) + CO2  (mitochondrion)
   Genes: HGNC:29957

5. agmatinase (m), EC 3.5.3.11
   agmatinium(2+) + H2O -> 1,4-butanediammonium + Urea  (mitochondrion)
   Genes: HGNC:18407

6. Ornithine Decarboxylase, EC 4.1.1.17
   H+ + ornithine -> CO2 + 1,4-butanediammonium  (cytoplasm)
   Genes: HGNC:8109

7. L-1-pyrroline-3-hydroxy-5-carboxylate dehydrogenase, EC 1.2.1.88, 1.5.1, 1.5.1.12
   (3R,5S)-1-pyrroline-3-hydroxy-5-carboxylic acid + 2 H2O + NAD(1-) -> erythro-4-hydroxy-L-glutamate(1-) + H+ + NADH(2-)  (mitochondrion)
   Genes: HGNC:406

8. L-erythro-4-Hydroxyglutamate:2-oxoglutarate aminotransferase 2, mitochondrial
   erythro-4-hydroxy-L-glutamate(1-) + oxaloacetate(2-) -> 4-hydroxy-2-oxoglutarate(2-) + L-aspartate(1-)  (mitochondrion)
   Genes: HGNC:4433

9. 2-dehydro-3-deoxy-phosphogluconate aldolase, mitochondrial, EC 4.1.3.16, 4.1.3.42
   4-hydroxy-2-oxoglutarate(2-) <-> glyoxylate + pyruvate  (mitochondrion)

10. L-erythro-4-Hydroxyglutamate:2-oxoglutarate aminotransferase, mitochondrial, EC 2.6.1.23
   2-oxoglutarate(2-) + erythro-4-hydroxy-L-glutamate(1-) -> 4-hydroxy-2-oxoglutarate(2-) + L-glutamate(1-)  (mitochondrion)
   Genes: HGNC:4433

11. pyrroline-5-carboxylate reductase (m), EC 1.5.1.2
   1-pyrroline-5-carboxylate + 2 H+ + NADPH(4-) -> NADP(3-) + L-proline  (mitochondrion)
   Genes: HGNC:9721

12. L-1-Pyrroline-3-hydroxy-5-carboxylate:NADP+ oxidoreductase Arginine and proline metabolism EC:1.5.1.12, EC 1.2.1.88
   (3R,5S)-1-pyrroline-3-hydroxy-5-carboxylic acid + 2 H2O + NADP(3-) -> erythro-4-hydroxy-L-glutamate(1-) + H+ + NADPH(4-)  (mitochondrion)
   Genes: HGNC:406

Genes: HGNC:412, HGNC:457, HGNC:18407, HGNC:29957, HGNC:4433, HGNC:8109, HGNC:9721, HGNC:406, HGNC:11296

Subsystem: Arginine and proline metabolism